Glyoxylate Metabolism in an organism or community that the file does not name
Subsystem of SRR9219900.asm1 (Gibbons-Lab/2021_microbiome_course_data), a genome-scale metabolic model of an organism or community that the file does not name. It holds 6 reactions and 11 genes.
The model file names no subsystems; reactions are grouped by the subsystem or pathway that their identifiers have in BiGG, VMH, KEGG or MetaCyc, so a group may be only a fragment of its pathway.

reaction | equation | compartment | EC | gene rule | PMID
4HGLSD | L 4 Hydroxyglutamate semialdehyde + H2O + NAD+ <-> L erythro 4 Hydroxyglutamate + 2 H+ + NADH | cytosol | 1.2.1.88 | k141_50_79 | -
DHGLYH: Dehydroglycine Hydratase | Dehydroglycine + H2O + H+ -> Glyoxylate + Ammonium | cytosol | - | none (spontaneous) | -
GLXCL: Glyoxalate carboligase | 2 Glyoxylate + H+ -> 2-Hydroxy-3-oxopropanoate + CO2 | cytosol | 4.1.1.47 | k141_186_97 or k141_44_87 | -
GLYCLTDx: Glycolate dehydrogenase (NAD) | Glyoxylate + H+ + NADH -> Glycolate + NAD+ | cytosol | 1.1.1.26, 1.1.1.29, 1.1.1.79 | k141_12_206 or k141_163_23 or k141_194_44 or (k141_48_93 and k141_48_94) or (k141_48_92 and k141_48_93 and k141_48_94) | -
GLYCLTDy: Glycolate dehydrogenase (NADP) | Glyoxylate + H+ + NADPH -> Glycolate + NADP+ | cytosol | 1.1.1.79 | k141_12_206 or k141_194_44 | -
GLYCK: Glycerate kinase | ATP + (R)-Glycerate -> 3-Phospho-D-glycerate + ADP + H+ | cytosol | 2.7.1.31 | k141_163_24 or k141_186_91 | -